blankName (saracardoso/Metabolic_Models): Arachidonic acid metabolism
Organism: Homo sapiens
118 reactions and 107 genes.

reaction | equation | compartment | EC | gene rule | PMID
MAR00931 | arachidonate + H+ + NADPH + O2 -> 7-HETE + H2O + NADP+ | cytosol | 1.14.14.1 | CYP3A43 or CYP2D6 or CYP3A5 or CYP2C18 or CYP2E1 or CYP2J2 or CYP19A1 or CYP1B1 or CYP2C9 or CYP2C8 or CYP1A1 or CYP1A2 or CYP4B1 or CYP2U1 or CYP3A4 or CYP3A7 or CYP2C19 or CYP2S1 or CYP4F11 or CYP4Z1 or CYP4F12 or CYP4X1 or CYP4F8 or CYP2B6 or CYP2F1 or CYP2A13 or CYP2A7 or CYP2A6 or CYP3A7-CYP3A51P | -
MAR00932 | arachidonate + H+ + NADPH + O2 -> 8-HETE + H2O + NADP+ | cytosol | 1.14.14.1 | CYP3A43 or CYP2D6 or CYP3A5 or CYP2C18 or CYP2E1 or CYP2J2 or CYP19A1 or CYP1B1 or CYP2C9 or CYP2C8 or CYP1A1 or CYP1A2 or CYP4B1 or CYP2U1 or CYP3A4 or CYP3A7 or CYP2C19 or CYP2S1 or CYP4F11 or CYP4Z1 or CYP4F12 or CYP4X1 or CYP4F8 or CYP2B6 or CYP2F1 or CYP2A13 or CYP2A7 or CYP2A6 or CYP3A7-CYP3A51P | -
MAR00933 | arachidonate + H+ + NADPH + O2 -> 9-HETE + H2O + NADP+ | cytosol | 1.14.14.1 | CYP3A43 or CYP2D6 or CYP3A5 or CYP2C18 or CYP2E1 or CYP2J2 or CYP19A1 or CYP1B1 or CYP2C9 or CYP2C8 or CYP1A1 or CYP1A2 or CYP4B1 or CYP2U1 or CYP3A4 or CYP3A7 or CYP2C19 or CYP2S1 or CYP4F11 or CYP4Z1 or CYP4F12 or CYP4X1 or CYP4F8 or CYP2B6 or CYP2F1 or CYP2A13 or CYP2A7 or CYP2A6 or CYP3A7-CYP3A51P | -
MAR00934 | arachidonate + H+ + NADPH + O2 -> 10-HETE + H2O + NADP+ | cytosol | 1.14.14.1 | CYP3A43 or CYP2D6 or CYP3A5 or CYP2C18 or CYP2E1 or CYP2J2 or CYP19A1 or CYP1B1 or CYP2C9 or CYP2C8 or CYP1A1 or CYP1A2 or CYP4B1 or CYP2U1 or CYP3A4 or CYP3A7 or CYP2C19 or CYP2S1 or CYP4F11 or CYP4Z1 or CYP4F12 or CYP4X1 or CYP4F8 or CYP2B6 or CYP2F1 or CYP2A13 or CYP2A7 or CYP2A6 or CYP3A7-CYP3A51P | - Closed in the default model.
MAR00935 | arachidonate + H+ + NADPH + O2 -> 11-HETE + H2O + NADP+ | cytosol | 1.14.14.1 | CYP3A43 or CYP2D6 or CYP3A5 or CYP2C18 or CYP2E1 or CYP2J2 or CYP19A1 or CYP1B1 or CYP2C9 or CYP2C8 or CYP1A1 or CYP1A2 or CYP4B1 or CYP2U1 or CYP3A4 or CYP3A7 or CYP2C19 or CYP2S1 or CYP4F11 or CYP4Z1 or CYP4F12 or CYP4X1 or CYP4F8 or CYP2B6 or CYP2F1 or CYP2A13 or CYP2A7 or CYP2A6 or CYP3A7-CYP3A51P | -
MAR00936 | arachidonate + H+ + NADPH + O2 -> 13-HETE + H2O + NADP+ | cytosol | 1.14.14.1 | CYP3A43 or CYP2D6 or CYP3A5 or CYP2C18 or CYP2E1 or CYP2J2 or CYP19A1 or CYP1B1 or CYP2C9 or CYP2C8 or CYP1A1 or CYP1A2 or CYP4B1 or CYP2U1 or CYP3A4 or CYP3A7 or CYP2C19 or CYP2S1 or CYP4F11 or CYP4Z1 or CYP4F12 or CYP4X1 or CYP4F8 or CYP2B6 or CYP2F1 or CYP2A13 or CYP2A7 or CYP2A6 or CYP3A7-CYP3A51P | -
MAR00937 | arachidonate + H+ + NADPH + O2 -> 16(R)-HETE + H2O + NADP+ | cytosol | 1.14.14.1 | CYP3A43 or CYP2D6 or CYP3A5 or CYP2C18 or CYP2E1 or CYP2J2 or CYP19A1 or CYP1B1 or CYP2C9 or CYP2C8 or CYP1A1 or CYP1A2 or CYP4B1 or CYP2U1 or CYP3A4 or CYP3A7 or CYP2C19 or CYP2S1 or CYP4F11 or CYP4Z1 or CYP4F12 or CYP4X1 or CYP4F8 or CYP2B6 or CYP2F1 or CYP2A13 or CYP2A7 or CYP2A6 | -
MAR00938 | arachidonate + H+ + NADPH + O2 -> 17-HETE + H2O + NADP+ | cytosol | 1.14.14.1 | CYP3A43 or CYP2D6 or CYP3A5 or CYP2C18 or CYP2E1 or CYP2J2 or CYP19A1 or CYP1B1 or CYP2C9 or CYP2C8 or CYP1A1 or CYP1A2 or CYP4B1 or CYP2U1 or CYP3A4 or CYP3A7 or CYP2C19 or CYP2S1 or CYP4F11 or CYP4Z1 or CYP4F12 or CYP4X1 or CYP4F8 or CYP2B6 or CYP2F1 or CYP2A13 or CYP2A7 or CYP2A6 or CYP3A7-CYP3A51P | -
MAR00939 | arachidonate + H+ + NADPH + O2 -> 18-HETE + H2O + NADP+ | cytosol | 1.14.14.1 | CYP3A43 or CYP2D6 or CYP3A5 or CYP2C18 or CYP2E1 or CYP2J2 or CYP19A1 or CYP1B1 or CYP2C9 or CYP2C8 or CYP1A1 or CYP1A2 or CYP4B1 or CYP2U1 or CYP3A4 or CYP3A7 or CYP2C19 or CYP2S1 or CYP4F11 or CYP4Z1 or CYP4F12 or CYP4X1 or CYP4F8 or CYP2B6 or CYP2F1 or CYP2A13 or CYP2A7 or CYP2A6 or CYP3A7-CYP3A51P | -
MAR00940 | arachidonate + H+ + NADPH + O2 -> 19(S)-HETE + H2O + NADP+ | cytosol | 1.14.14.1 | CYP3A43 or CYP2D6 or CYP3A5 or CYP2C18 or CYP2E1 or CYP2J2 or CYP19A1 or CYP1B1 or CYP2C9 or CYP2C8 or CYP1A1 or CYP1A2 or CYP4B1 or CYP2U1 or CYP3A4 or CYP3A7 or CYP2C19 or CYP2S1 or CYP4F11 or CYP4Z1 or CYP4F12 or CYP4X1 or CYP4F8 or CYP2B6 or CYP2F1 or CYP2A13 or CYP2A7 or CYP2A6 | -
MAR00941 | arachidonate + H+ + NADPH + O2 -> 20-hydroxy-arachidonate + H2O + NADP+ | cytosol | 1.14.15.3 | CYP4A22 or CYP4A11 | - Closed in the default model.
MAR00942 | arachidonate + H+ + NADPH + O2 -> 5,6-EET + H2O + NADP+ | cytosol | 1.14.14.1 | CYP3A43 or CYP2D6 or CYP3A5 or CYP2C18 or CYP2E1 or CYP2J2 or CYP19A1 or CYP1B1 or CYP2C9 or CYP2C8 or CYP1A1 or CYP1A2 or CYP4B1 or CYP2U1 or CYP3A4 or CYP3A7 or CYP2C19 or CYP2S1 or CYP4F11 or CYP4Z1 or CYP4F12 or CYP4X1 or CYP4F8 or CYP2B6 or CYP2F1 or CYP2A13 or CYP2A7 or CYP2A6 | - Closed in the default model.
MAR00945 | 5,6-EET + H2O -> 5,6-DHET | cytosol | 3.3.2.9, 3.3.2.10 | EPHX2 or EPHX1 | -
MAR00943 | arachidonate + FADH2 + O2 -> 5,6-EET + FAD + H2O | cytosol | 1.14.14.1 | CYP3A43 or CYP2D6 or CYP3A5 or CYP2C18 or CYP2E1 or CYP2J2 or CYP19A1 or CYP1B1 or CYP2C9 or CYP2C8 or CYP1A1 or CYP1A2 or CYP4B1 or CYP2U1 or CYP3A4 or CYP3A7 or CYP2C19 or CYP2S1 or CYP4F11 or CYP4Z1 or CYP4F12 or CYP4X1 or CYP4F8 or CYP2B6 or CYP2F1 or CYP2A13 or CYP2A7 or CYP2A6 or CYP3A7-CYP3A51P | 8651708 Closed in the default model.
MAR00944 | arachidonate + FADH2 + O2 -> 5,6-EET + FAD + H2O | endoplasmic reticulum | 1.14.14.1 | CYP3A43 or CYP2D6 or CYP3A5 or CYP2C18 or CYP2E1 or CYP2J2 or CYP19A1 or CYP1B1 or CYP2C9 or CYP2C8 or CYP1A1 or CYP1A2 or CYP4B1 or CYP2U1 or CYP3A4 or CYP3A7 or CYP2C19 or CYP2S1 or CYP4F11 or CYP4Z1 or CYP4F12 or CYP4X1 or CYP4F8 or CYP2B6 or CYP2F1 or CYP2A13 or CYP2A7 or CYP2A6 or CYP3A7-CYP3A51P | 8651708
MAR00946 | arachidonate + H+ + NADPH + O2 -> 8,9-EET + H2O + NADP+ | cytosol | 1.14.14.1 | CYP3A43 or CYP2D6 or CYP3A5 or CYP2C18 or CYP2E1 or CYP2J2 or CYP19A1 or CYP1B1 or CYP2C9 or CYP2C8 or CYP1A1 or CYP1A2 or CYP4B1 or CYP2U1 or CYP3A4 or CYP3A7 or CYP2C19 or CYP2S1 or CYP4F11 or CYP4Z1 or CYP4F12 or CYP4X1 or CYP4F8 or CYP2B6 or CYP2F1 or CYP2A13 or CYP2A7 or CYP2A6 | - Closed in the default model.
MAR00949 | 8,9-EET + H2O -> 8,9-DHET | cytosol | 3.3.2.9, 3.3.2.10 | EPHX2 or EPHX1 | -
MAR00947 | arachidonate + FADH2 + O2 -> 8,9-EET + FAD + H2O | cytosol | 1.14.14.1 | CYP3A43 or CYP2D6 or CYP3A5 or CYP2C18 or CYP2E1 or CYP2J2 or CYP19A1 or CYP1B1 or CYP2C9 or CYP2C8 or CYP1A1 or CYP1A2 or CYP4B1 or CYP2U1 or CYP3A4 or CYP3A7 or CYP2C19 or CYP2S1 or CYP4F11 or CYP4Z1 or CYP4F12 or CYP4X1 or CYP4F8 or CYP2B6 or CYP2F1 or CYP2A13 or CYP2A7 or CYP2A6 or CYP3A7-CYP3A51P | 8651708 Closed in the default model.
MAR00948 | arachidonate + FADH2 + O2 -> 8,9-EET + FAD + H2O | endoplasmic reticulum | 1.14.14.1 | CYP3A43 or CYP2D6 or CYP3A5 or CYP2C18 or CYP2E1 or CYP2J2 or CYP19A1 or CYP1B1 or CYP2C9 or CYP2C8 or CYP1A1 or CYP1A2 or CYP4B1 or CYP2U1 or CYP3A4 or CYP3A7 or CYP2C19 or CYP2S1 or CYP4F11 or CYP4Z1 or CYP4F12 or CYP4X1 or CYP4F8 or CYP2B6 or CYP2F1 or CYP2A13 or CYP2A7 or CYP2A6 or CYP3A7-CYP3A51P | 8651708
MAR00950 | arachidonate + H+ + NADPH + O2 -> 11,12-EET + H2O + NADP+ | cytosol | 1.14.14.1 | CYP3A43 or CYP2D6 or CYP3A5 or CYP2C18 or CYP2E1 or CYP2J2 or CYP19A1 or CYP1B1 or CYP2C9 or CYP2C8 or CYP1A1 or CYP1A2 or CYP4B1 or CYP2U1 or CYP3A4 or CYP3A7 or CYP2C19 or CYP2S1 or CYP4F11 or CYP4Z1 or CYP4F12 or CYP4X1 or CYP4F8 or CYP2B6 or CYP2F1 or CYP2A13 or CYP2A7 or CYP2A6 | - Closed in the default model.
MAR00953 | 11,12-EET + H2O -> 11,12-DHET | cytosol | 3.3.2.9, 3.3.2.10 | EPHX2 or EPHX1 | -
MAR01065 | 11,12-EET + ATP + CoA + 2 H2O + NAD+ + O2 -> 9,10-epoxy-(6Z,12Z)-octadecadienoic acid + acetyl-CoA + AMP + H2O2 + NADH + PPi | cytosol | 1.1.1.35, 1.3.3.6, 2.3.1.154, 2.3.1.16, 3.1.2.2, 4.2.1.17, 5.1.99.4, 6.2.1.- | ACAA1 or HSD17B10 or HADHA or ACOX3 or ACOT7 or ACOT8 or ACOT2 or ECHS1 or SLC27A1 or HSD17B4 or BAAT or HADHB or HADH or SLC27A2 or SLC27A3 or AASDH or ACOX1 or ACSF2 or SLC27A4 or ACAA2 or ACSF3 or ACOT4 or ACOT1 or AMACR | -
MAR01066 | 9,10-epoxy-(6Z,12Z)-octadecadienoic acid + ATP + CoA + 2 H2O + NAD+ + O2 -> 7,8-epoxy-(4Z,10Z)-hexadecadienoic acid + acetyl-CoA + AMP + 2 H+ + H2O2 + NADH + PPi | cytosol | 1.1.1.35, 1.3.3.6, 2.3.1.154, 2.3.1.16, 3.1.2.2, 4.2.1.17, 5.1.99.4, 6.2.1.- | ACAA1 or HSD17B10 or HADHA or ACOX3 or ACOT7 or ACOT8 or ACOT2 or ECHS1 or SLC27A1 or HSD17B4 or BAAT or HADHB or HADH or SLC27A2 or SLC27A3 or AASDH or ACOX1 or ACSF2 or SLC27A4 or ACAA2 or ACSF3 or ACOT4 or ACOT1 or AMACR | -
MAR01067 | 7,8-epoxy-(4Z,10Z)-hexadecadienoic acid + ATP + CoA + 2 H2O + NAD+ + O2 -> 5,6-epoxy-(8Z)-tetradecenoic acid + acetyl-CoA + AMP + H2O2 + NADH + PPi | cytosol | 1.1.1.35, 1.3.3.6, 2.3.1.154, 2.3.1.16, 3.1.2.2, 4.2.1.17, 5.1.99.4, 6.2.1.- | ACAA1 or HSD17B10 or HADHA or ACOX3 or ACOT7 or ACOT8 or ACOT2 or ECHS1 or SLC27A1 or HSD17B4 or BAAT or HADHB or HADH or SLC27A2 or SLC27A3 or AASDH or ACOX1 or ACSF2 or SLC27A4 or ACAA2 or ACSF3 or ACOT4 or ACOT1 or AMACR | -
MAR00951 | arachidonate + FADH2 + O2 -> 11,12-EET + FAD + H2O | cytosol | 1.14.14.1 | CYP3A43 or CYP2D6 or CYP3A5 or CYP2C18 or CYP2E1 or CYP2J2 or CYP19A1 or CYP1B1 or CYP2C9 or CYP2C8 or CYP1A1 or CYP1A2 or CYP4B1 or CYP2U1 or CYP3A4 or CYP3A7 or CYP2C19 or CYP2S1 or CYP4F11 or CYP4Z1 or CYP4F12 or CYP4X1 or CYP4F8 or CYP2B6 or CYP2F1 or CYP2A13 or CYP2A7 or CYP2A6 or CYP3A7-CYP3A51P | 8651708 Closed in the default model.
MAR00954 | arachidonate + H+ + NADPH + O2 -> 14,15-EET + H2O + NADP+ | cytosol | 1.14.14.1 | CYP3A43 or CYP2D6 or CYP3A5 or CYP2C18 or CYP2E1 or CYP2J2 or CYP19A1 or CYP1B1 or CYP2C9 or CYP2C8 or CYP1A1 or CYP1A2 or CYP4B1 or CYP2U1 or CYP3A4 or CYP3A7 or CYP2C19 or CYP2S1 or CYP4F11 or CYP4Z1 or CYP4F12 or CYP4X1 or CYP4F8 or CYP2B6 or CYP2F1 or CYP2A13 or CYP2A7 or CYP2A6 | - Closed in the default model.
MAR00957 | 14,15-EET + H2O -> 14,15-DHET | cytosol | 3.3.2.9, 3.3.2.10 | EPHX2 or EPHX1 | -
MAR01068 | 14,15-EET + ATP + CoA + 2 H2O + NAD+ + O2 -> 12,13-epoxy-(6Z,9Z)-octadecadienoic acid + acetyl-CoA + AMP + H2O2 + NADH + PPi | cytosol | 1.1.1.35, 1.3.3.6, 2.3.1.154, 2.3.1.16, 3.1.2.2, 4.2.1.17, 5.1.99.4, 6.2.1.- | ACAA1 or HSD17B10 or HADHA or ACOX3 or ACOT7 or ACOT8 or ACOT2 or ECHS1 or SLC27A1 or HSD17B4 or BAAT or HADHB or HADH or SLC27A2 or SLC27A3 or AASDH or ACOX1 or ACSF2 or SLC27A4 or ACAA2 or ACSF3 or ACOT4 or ACOT1 or AMACR | -
MAR01069 | 12,13-epoxy-(6Z,9Z)-octadecadienoic acid + ATP + CoA + 2 H2O + NAD+ + O2 -> 10,11-epoxy-(4Z,7Z)-hexadecadienoic acid + acetyl-CoA + AMP + 2 H+ + H2O2 + NADH + PPi | cytosol | 1.1.1.35, 1.3.3.6, 2.3.1.154, 2.3.1.16, 3.1.2.2, 4.2.1.17, 5.1.99.4, 6.2.1.- | ACAA1 or HSD17B10 or HADHA or ACOX3 or ACOT7 or ACOT8 or ACOT2 or ECHS1 or SLC27A1 or HSD17B4 or BAAT or HADHB or HADH or SLC27A2 or SLC27A3 or AASDH or ACOX1 or ACSF2 or SLC27A4 or ACAA2 or ACSF3 or ACOT4 or ACOT1 or AMACR | -
MAR01070 | 10,11-epoxy-(4Z,7Z)-hexadecadienoic acid + ATP + CoA + H+ + 2 H2O + NAD+ + O2 -> 8,9-epoxy-(5Z)-tetradecenoic acid + acetyl-CoA + AMP + H2O2 + NADH + PPi | cytosol | 1.1.1.35, 1.3.3.6, 2.3.1.154, 2.3.1.16, 3.1.2.2, 4.2.1.17, 5.1.99.4, 6.2.1.- | ACAA1 or HSD17B10 or HADHA or ACOX3 or ACOT7 or ACOT8 or ACOT2 or ECHS1 or SLC27A1 or HSD17B4 or BAAT or HADHB or HADH or SLC27A2 or SLC27A3 or AASDH or ACOX1 or ACSF2 or SLC27A4 or ACAA2 or ACSF3 or ACOT4 or ACOT1 or AMACR | -
MAR00955 | arachidonate + FADH2 + O2 -> 14,15-EET + FAD + H2O | cytosol | 1.14.14.1 | CYP3A43 or CYP2D6 or CYP3A5 or CYP2C18 or CYP2E1 or CYP2J2 or CYP19A1 or CYP1B1 or CYP2C9 or CYP2C8 or CYP1A1 or CYP1A2 or CYP4B1 or CYP2U1 or CYP3A4 or CYP3A7 or CYP2C19 or CYP2S1 or CYP4F11 or CYP4Z1 or CYP4F12 or CYP4X1 or CYP4F8 or CYP2B6 or CYP2F1 or CYP2A13 or CYP2A7 or CYP2A6 or CYP3A7-CYP3A51P | 8651708 Closed in the default model.
MAR00956 | arachidonate + FADH2 + O2 -> 14,15-EET + FAD + H2O | endoplasmic reticulum | 1.14.14.1 | CYP3A43 or CYP2D6 or CYP3A5 or CYP2C18 or CYP2E1 or CYP2J2 or CYP19A1 or CYP1B1 or CYP2C9 or CYP2C8 or CYP1A1 or CYP1A2 or CYP4B1 or CYP2U1 or CYP3A4 or CYP3A7 or CYP2C19 or CYP2S1 or CYP4F11 or CYP4Z1 or CYP4F12 or CYP4X1 or CYP4F8 or CYP2B6 or CYP2F1 or CYP2A13 or CYP2A7 or CYP2A6 or CYP3A7-CYP3A51P | 8651708
MAR00958 | arachidonate + O2 -> 5(S)-HPETE | cytosol | 1.13.11.34 | ALOX5 | 3118366, 3164719, 3006030 Closed in the default model.
MAR00959 | 5(S)-HPETE -> H2O + leukotriene A4 | cytosol | 1.13.11.34 | ALOX5 | 3164719, 3118366, 3006030 Closed in the default model.
MAR00960 | 5(S)-HPETE + 2 GSH -> 5(S)-HETE + GSSG + H2O | cytosol | 1.11.1.9 | GPX7 or PRDX6 or GPX8 or GPX4 or GPX2 or GPX6 or GPX3 or GPX5 or GPX1 | - Closed in the default model.
MAR00961 | 5(S)-HETE + 2 H+ + O2 -> H2O + leukotriene B4 | cytosol | 1.13.11.31 | ALOX12 | 1326548, 7929234
MAR03886: Carbonyl Reductase (NADPH) | leukotriene B4 + NADP+ -> 5-oxo-12-HETE + H+ + NADPH | cytosol | 1.1.1.184 | CBR1 or CBR3 | 1326548, 7929234 Closed in the default model.
MAR00979 | 5-oxo-12-HETE <-> 5-oxo-6-trans-LTB4 | cytosol | - | - | 1326548, 7929234
MAR03909: Leukotriene-B4 20-Monooxygenase | H+ + leukotriene B4 + NADPH + O2 -> 5,12,20-TriHETE + H2O + NADP+ | cytosol | 1.14.13.30 | - | 10224163, 2377602, 9837935
MAR00969 | 5(S)-HETE + H+ + NADPH + O2 -> 20-hydroxy-5S-HETE + H2O + NADP+ | cytosol | 1.14.13.30 | CYP4F11 or CYP4F22 or CYP4F2 or CYP4F8 or CYP4F3 | 7929234, 1326548
MAR00971 | 5(S)-HETE + 2 H+ + O2 -> 5,15-DiHETE + H2O | cytosol | 1.13.11.34 | ALOX5 | 1326548, 7929234
MAR00973 | 5(S)-HETE + NADP+ <-> 5-oxo-ETE + H+ + NADPH | cytosol | 1.1.1.184 | DHRS4 or CBR1 or CBR3 | 1326548, 7929234
MAR00976 | 5-oxo-ETE + 2 H+ + O2 -> 5-oxo-12-HETE + H2O | cytosol | 1.13.11.31 | ALOX12 | 7929234, 1326548
MAR03932: Arachidonate 12-Lipoxygenase | 2 5-oxo-ETE + O2 -> 2 5-oxo-12-HETE | cytosol | 1.13.11.31 | ALOX12 | 1326548, 7929234 Closed in the default model.
MAR00963 | 5(S)-HPETE + 2 GSH -> 5(S)-HETE + GSSG + H2O | mitochondria | 1.11.1.9 | GPX7 or PRDX6 or GPX8 or GPX4 or GPX2 or GPX6 or GPX3 or GPX5 or GPX1 | -
MAR00964 | 5(S)-HETE + 2 H+ + O2 -> H2O + leukotriene B4 | mitochondria | 1.13.11.31 | ALOX12 | 1326548, 7929234
MAR03887: Carbonyl Reductase (NADPH) | leukotriene B4 + NADP+ -> H+ + NADPH + 5-oxo-12-HETE | mitochondria | 1.1.1.184 | DHRS4 | 1326548, 7929234 Closed in the default model.
MAR03894: Carbonyl Reductase (NADPH) | 5(S)-HETE + NADP+ -> H+ + NADPH + 5-oxo-ETE | mitochondria | 1.1.1.184 | DHRS4 | 1326548, 7929234 Closed in the default model.
MAR03934: Arachidonate 12-Lipoxygenase | O2 + 2 5-oxo-ETE -> 2 5-oxo-12-HETE | mitochondria | 1.13.11.31 | - | 1326548, 7929234 Closed in the default model.
MAR00967 | 5(S)-HETE + 2 H+ + O2 -> H2O + leukotriene B4 | endoplasmic reticulum | 1.13.11.31 | ALOX12 | 1326548, 7929234 Closed in the default model.
MAR00980 | 5,12-DiHETE + NADP+ -> 5-oxo-12-HETE + H+ + NADPH | cytosol | 1.1.1.184 | DHRS4 or CBR1 or CBR3 | 7929234, 1326548 Closed in the default model.
MAR00981 | 5,12-DiHETE + H+ + NADPH + O2 -> 5,12,20-TriHETE + H2O + NADP+ | cytosol | 1.14.13.30 | CYP4F11 or CYP4F22 or CYP4F2 or CYP4F8 or CYP4F3 | 9837935, 2377602, 10224163 Closed in the default model.
MAR00983 | arachidonate + O2 -> 15(S)-HPETE | cytosol | 1.13.11.33 | ALOX15 or ALOX15B | - Closed in the default model.
MAR00991 | 15(S)-HPETE <-> 15H-11,12-EETA | cytosol | 1.14.14.1 | CYP3A43 or CYP2D6 or CYP3A5 or CYP2C18 or CYP2E1 or CYP2J2 or CYP19A1 or CYP1B1 or CYP2C9 or CYP2C8 or CYP1A1 or CYP1A2 or CYP4B1 or CYP2U1 or CYP3A4 or CYP3A7 or CYP2C19 or CYP2S1 or CYP4F11 or CYP4Z1 or CYP4F12 or CYP4X1 or CYP4F8 or CYP2B6 or CYP2F1 or CYP2A13 or CYP2A7 or CYP2A6 | -
MAR00992 | 11,12,15-THETA <-> 15H-11,12-EETA + H2O | cytosol | 1.14.14.1 | CYP3A43 or CYP2D6 or CYP3A5 or CYP2C18 or CYP2E1 or CYP2J2 or CYP19A1 or CYP1B1 or CYP2C9 or CYP2C8 or CYP1A1 or CYP1A2 or CYP4B1 or CYP2U1 or CYP3A4 or CYP3A7 or CYP2C19 or CYP2S1 or CYP4F11 or CYP4Z1 or CYP4F12 or CYP4X1 or CYP4F8 or CYP2B6 or CYP2F1 or CYP2A13 or CYP2A7 or CYP2A6 | -
MAR00993 | 11h-14,15-EETA <-> 15(S)-HPETE | cytosol | 1.14.14.1 | CYP3A43 or CYP2D6 or CYP3A5 or CYP2C18 or CYP2E1 or CYP2J2 or CYP19A1 or CYP1B1 or CYP2C9 or CYP2C8 or CYP1A1 or CYP1A2 or CYP4B1 or CYP2U1 or CYP3A4 or CYP3A7 or CYP2C19 or CYP2S1 or CYP4F11 or CYP4Z1 or CYP4F12 or CYP4X1 or CYP4F8 or CYP2B6 or CYP2F1 or CYP2A13 or CYP2A7 or CYP2A6 | -
MAR01015 | 15(S)-HPETE + O2 -> 5,6-epoxytetraene + H2O2 | cytosol | 1.13.11.34 | ALOX5 | 9870464, 11323741 Closed in the default model.
MAR01020 | 5,6-epoxytetraene + H2O <-> lipoxin B4 | cytosol | 3.3.2.9, 3.3.2.10 | EPHX2 or EPHX1 | 11323741, 9870464
MAR01025 | 5,6-epoxytetraene + H2O -> lipoxin A4 | cytosol | 3.3.2.9, 3.3.2.10 | EPHX2 or EPHX1 | 9870464, 11323741 Closed in the default model.
MAR00985 | arachidonate + O2 -> 15(S)-HPETE | nucleus | 1.13.11.33 | ALOX15 or ALOX15B | -
MAR01011 | 14,15-DiHETE <-> 15(S)-HPETE | nucleus | 1.13.11.31 | ALOX12 | 10224163
MAR01016 | 15(S)-HPETE + O2 -> 5,6-epoxytetraene + H2O2 | nucleus | 1.13.11.34 | ALOX5 | 9870464, 11323741 Closed in the default model.
MAR01021 | 5,6-epoxytetraene + H2O <-> lipoxin B4 | nucleus | 3.3.2.9, 3.3.2.10 | EPHX2 or EPHX1 | 11323741, 9870464
MAR01026 | 5,6-epoxytetraene + H2O <-> lipoxin A4 | nucleus | 3.3.2.9, 3.3.2.10 | EPHX2 or EPHX1 | 9870464, 11323741
MAR00986 | arachidonate + O2 -> 15(S)-HPETE | endoplasmic reticulum | 1.13.11.33 | ALOX15 or ALOX15B | -
MAR01017 | 15(S)-HPETE + O2 -> 5,6-epoxytetraene + H2O2 | endoplasmic reticulum | 1.13.11.34 | ALOX5 | 9870464, 11323741
MAR01022 | 5,6-epoxytetraene + H2O <-> lipoxin B4 | endoplasmic reticulum | 3.3.2.9, 3.3.2.10 | EPHX2 or EPHX1 | 11323741, 9870464
MAR01027 | 5,6-epoxytetraene + H2O <-> lipoxin A4 | endoplasmic reticulum | 3.3.2.9, 3.3.2.10 | EPHX2 or EPHX1 | 9870464, 11323741
MAR00994 | 11,14,15-THETA <-> 11h-14,15-EETA + H2O | cytosol | 1.14.14.1 | CYP3A43 or CYP2D6 or CYP3A5 or CYP2C18 or CYP2E1 or CYP2J2 or CYP19A1 or CYP1B1 or CYP2C9 or CYP2C8 or CYP1A1 or CYP1A2 or CYP4B1 or CYP2U1 or CYP3A4 or CYP3A7 or CYP2C19 or CYP2S1 or CYP4F11 or CYP4Z1 or CYP4F12 or CYP4X1 or CYP4F8 or CYP2B6 or CYP2F1 or CYP2A13 or CYP2A7 or CYP2A6 | -
MAR00995 | arachidonate + H+ + NADPH + O2 -> 15(R)-HETE + H2O + NADP+ | cytosol | 1.14.99.1 | PTGS2 or PTGS1 | -
MAR00998 | 15(R)-HETE + O2 -> (5S,6S)-epoxy-(15R)-hydroxy-ETE + H2O | cytosol | 1.13.11.34 | ALOX5 | 11323741, 11323741, 9870464
MAR01002 | (5S,6S)-epoxy-(15R)-hydroxy-ETE + H2O <-> 15-epi-lipoxin A4 | cytosol | 3.3.2.9, 3.3.2.10 | EPHX2 or EPHX1 | 11323741, 9870464, 11323741
MAR01006 | (5S,6S)-epoxy-(15R)-hydroxy-ETE + H2O <-> 15-epi-lipoxin B4 | cytosol | 3.3.2.9, 3.3.2.10 | EPHX2 or EPHX1 | 11323741, 11323741, 9870464
MAR00997 | arachidonate + H+ + NADPH + O2 -> 15(R)-HETE + H2O + NADP+ | endoplasmic reticulum | 1.14.99.1 | PTGS2 or PTGS1 | -
MAR01000 | 15(R)-HETE + O2 -> (5S,6S)-epoxy-(15R)-hydroxy-ETE + H2O | endoplasmic reticulum | 1.13.11.34 | ALOX5 | 11323741, 11323741, 9870464
MAR01004 | (5S,6S)-epoxy-(15R)-hydroxy-ETE + H2O <-> 15-epi-lipoxin A4 | endoplasmic reticulum | 3.3.2.9, 3.3.2.10 | EPHX2 or EPHX1 | 11323741, 9870464, 11323741
MAR01008 | (5S,6S)-epoxy-(15R)-hydroxy-ETE + H2O <-> 15-epi-lipoxin B4 | endoplasmic reticulum | 3.3.2.9, 3.3.2.10 | EPHX2 or EPHX1 | 11323741, 11323741, 9870464
MAR01010 | 14,15-DiHETE -> 15(S)-HPETE | cytosol | 1.13.11.31 | ALOX12 | 10224163 Closed in the default model.
MAR01013 | 14,15-DiHETE + 2 H+ + O2 -> H2O + lipoxin B4 | cytosol | 1.13.11.34 | ALOX5 | 9870464, 11323741
MAR01014 | 14,15-DiHETE + 2 H+ + O2 -> H2O + lipoxin B4 | nucleus | 1.13.11.34 | ALOX5 | 9870464, 11323741
MAR01029 | arachidonate + O2 -> 12(S)-HPETE | cytosol | 1.13.11.31 | ALOX12 | - Closed in the default model.
MAR01037 | 12(S)-HPETE + 2 GSH -> 12(S)-HETE + GSSG + H2O | cytosol | 1.13.11.31 | ALOX12 | -
MAR01040 | 12(S)-HETE + NADP+ -> 12-oxoETE + H+ + NADPH | cytosol | - | - | -
MAR01071 | 12(S)-HETE + H+ + NADPH + O2 -> 12,20-diHETE + H2O + NADP+ | cytosol | 1.14.13.30 | CYP4F11 or CYP4F22 or CYP4F2 or CYP4F8 or CYP4F3 | 3040745
MAR01073 | 12(S)-HETE + 2 H+ + O2 -> 11,12-dihydroxy-(5E,7E,9E,14Z)-eicosatetraenoate + H2O | cytosol | 1.13.11.31 | ALOX12 | -
MAR01074 | 12(S)-HETE + H+ + NADH <-> 12-hetre + NAD+ | cytosol | 1.3.1.- | PTGR1 or HSD17B12 or TECRL | -
MAR01075 | 12(S)-HETE + 2 H+ + O2 -> H2O + leukotriene B4 | cytosol | 1.13.11.34 | ALOX5 | 9837935, 2377602, 10224163 Closed in the default model.
MAR01041 | 12(S)-HPETE <-> hepoxilin B3 | cytosol | 5.4.4.- | - | -
MAR01042 | H2O + hepoxilin B3 <-> trioxilin B3 | cytosol | - | - | -
MAR01043 | 12(S)-HPETE <-> hepoxilin A3 | cytosol | 1.11.1.9 | GPX7 or PRDX6 or GPX8 or GPX4 or GPX2 or GPX6 or GPX3 or GPX5 or GPX1 | 9837935, 3942774, 2377602, 10224163
MAR01050 | GSH + hepoxilin A3 <-> hepoxilin A3-c | cytosol | 2.5.1.18 | MGST1 or GSTO2 or GSTP1 or MGST2 or GSTT2 or GSTZ1 or GSTT2B or GSTM1 or GSTM5 or GSTM3 or MGST3 or PTGES or GSTO1 or HPGDS or GSTM4 or GSTA4 or GSTA3 or GSTA5 or GSTK1 or GSTM2 or GSTA1 or GSTA2 | 9755286
MAR01055 | H2O + hepoxilin A3 <-> trioxilin A3 | cytosol | 3.3.2.9, 3.3.2.10 | EPHX2 or EPHX1 | 3942774
MAR01059 | H+ + hepoxilin A3 + NADPH + O2 -> 20-OH-hepoxilin A3 + H2O + NADP+ | cytosol | 1.14.13.30 | CYP4F11 or CYP4F22 or CYP4F2 or CYP4F8 or CYP4F3 | 9837935, 2377602, 10224163
MAR01030 | arachidonate + O2 -> 12(S)-HPETE | extracellular | 1.13.11.31 | ALOX12 | - Closed in the default model.
MAR01045 | 12(S)-HPETE <-> hepoxilin A3 | extracellular | 1.11.1.9 | GPX7 or PRDX6 or GPX8 or GPX4 or GPX2 or GPX6 or GPX3 or GPX5 or GPX1 | 9837935, 3942774, 2377602, 10224163
MAR01033 | arachidonate + O2 -> 12(S)-HPETE | endoplasmic reticulum | 1.13.11.31 | ALOX12 | -
MAR01039 | 12(S)-HPETE + 2 GSH -> 12(S)-HETE + GSSG + H2O | endoplasmic reticulum | 1.13.11.31 | ALOX12 | -
MAR01072 | 12(S)-HETE + H+ + NADPH + O2 -> 12,20-diHETE + H2O + NADP+ | endoplasmic reticulum | 1.14.13.30 | CYP4F11 or CYP4F22 or CYP4F2 or CYP4F8 or CYP4F3 | 3040745
MAR01077 | 12(S)-HETE + 2 H+ + O2 -> H2O + leukotriene B4 | endoplasmic reticulum | 1.13.11.34 | ALOX5 | 9837935, 2377602, 10224163 Closed in the default model.
MAR01049 | 12(S)-HPETE <-> hepoxilin A3 | endoplasmic reticulum | 1.11.1.9 | GPX7 or PRDX6 or GPX8 or GPX4 or GPX2 or GPX6 or GPX3 or GPX5 or GPX1 | 9837935, 3942774, 2377602, 10224163
MAR01057 | H2O + hepoxilin A3 <-> trioxilin A3 | endoplasmic reticulum | 3.3.2.9, 3.3.2.10 | EPHX2 or EPHX1 | 3942774
MAR01061 | H+ + hepoxilin A3 + NADPH + O2 -> 20-OH-hepoxilin A3 + H2O + NADP+ | endoplasmic reticulum | 1.14.13.30 | CYP4F11 or CYP4F22 or CYP4F2 or CYP4F8 or CYP4F3 | 9837935, 2377602, 10224163
MAR01062 | arachidonate + O2 -> 8(S)-HPETE | cytosol | 1.13.11.31 | ALOX12 | -
MAR01063 | 8(S)-HPETE + 2 GSH -> 8(S)-HETE + GSSG + H2O | cytosol | 1.13.11.31 | ALOX12 | -
MAR01064 | arachidonate + O2 -> (11R)-HPETE | cytosol | 1.13.11.31 | ALOX12 | -
MAR03015 | arachidonyl-CoA + H2O -> arachidonate + CoA + H+ | peroxisome | 3.1.2.2, 3.1.2.22 | ACOT7 or ACOT2 or PPT1 or BAAT or ACOT4 or ACOT1 or ACOT6 or PPT2 or EGFL8 | 10092594, 6151837 Closed in the default model.
MAR00987 | arachidonate + O2 -> 15(S)-HPETE | peroxisome | 1.13.11.33 | ALOX15 or ALOX15B | -
MAR01018 | 15(S)-HPETE + O2 -> 5,6-epoxytetraene + H2O2 | peroxisome | 1.13.11.34 | ALOX5 | 9870464, 11323741
MAR01023 | 5,6-epoxytetraene + H2O <-> lipoxin B4 | peroxisome | 3.3.2.9, 3.3.2.10 | EPHX2 or EPHX1 | 11323741, 9870464
MAR01028 | 5,6-epoxytetraene + H2O <-> lipoxin A4 | peroxisome | 3.3.2.9, 3.3.2.10 | EPHX2 or EPHX1 | 9870464, 11323741
MAR00996 | arachidonate + H+ + NADPH + O2 -> 15(R)-HETE + H2O + NADP+ | peroxisome | 1.14.99.1 | PTGS2 or PTGS1 | -
MAR00999 | 15(R)-HETE + O2 -> (5S,6S)-epoxy-(15R)-hydroxy-ETE + H2O | peroxisome | 1.13.11.34 | ALOX5 | 11323741, 11323741, 9870464
MAR01003 | (5S,6S)-epoxy-(15R)-hydroxy-ETE + H2O <-> 15-epi-lipoxin A4 | peroxisome | 3.3.2.9, 3.3.2.10 | EPHX2 or EPHX1 | 11323741, 9870464, 11323741
MAR01007 | (5S,6S)-epoxy-(15R)-hydroxy-ETE + H2O <-> 15-epi-lipoxin B4 | peroxisome | 3.3.2.9, 3.3.2.10 | EPHX2 or EPHX1 | 11323741, 11323741, 9870464
MAR01034 | arachidonate + O2 -> 12(S)-HPETE | peroxisome | 1.13.11.31 | ALOX12 | -
MAR01048 | 12(S)-HPETE <-> hepoxilin A3 | peroxisome | 1.11.1.9 | GPX7 or PRDX6 or GPX8 or GPX4 or GPX2 or GPX6 or GPX3 or GPX5 or GPX1 | 9837935, 3942774, 2377602, 10224163
MAR01054 | GSH + hepoxilin A3 <-> hepoxilin A3-c | peroxisome | 2.5.1.18 | MGST1 or GSTO2 or GSTP1 or MGST2 or GSTT2 or GSTZ1 or GSTT2B or GSTM1 or GSTM5 or GSTM3 or MGST3 or PTGES or GSTO1 or HPGDS or GSTM4 or GSTA4 or GSTA3 or GSTA5 or GSTK1 or GSTM2 or GSTA1 or GSTA2 | 9755286
MAR01058 | H2O + hepoxilin A3 <-> trioxilin A3 | peroxisome | 3.3.2.9, 3.3.2.10 | EPHX2 or EPHX1 | 3942774

Genes: CYP3A43, CYP2D6, CYP3A5, CYP2C18, CYP2E1, CYP2J2, CYP19A1, CYP1B1, CYP2C9, CYP2C8, CYP1A1, CYP1A2, CYP4B1, CYP2U1, CYP3A4, CYP3A7, CYP2C19, CYP2S1, CYP4F11, CYP4Z1, CYP4F12, CYP4X1, CYP4F8, CYP2B6, CYP2F1, CYP2A13, CYP2A7, CYP2A6, CYP3A7-CYP3A51P, CYP4A22, CYP4A11, EPHX2, EPHX1, ALOX5, GPX7, PRDX6, GPX8, GPX4, GPX2, GPX6, GPX3, GPX5, GPX1, ALOX12, CYP4F22, CYP4F2, CYP4F3, DHRS4, CBR1, CBR3, ALOX15, ALOX15B, PTGS2, PTGS1, MGST1, GSTO2, GSTP1, MGST2, GSTT2, GSTZ1, GSTT2B, GSTM1, GSTM5, GSTM3, MGST3, PTGES, GSTO1, HPGDS, GSTM4, GSTA4, GSTA3, GSTA5, GSTK1, GSTM2, GSTA1, GSTA2, ACAA1, HSD17B10, HADHA, ACOX3, ACOT7, ACOT8, ACOT2, ECHS1, SLC27A1, HSD17B4, BAAT, HADHB, HADH, SLC27A2, SLC27A3, AASDH, ACOX1, ACSF2, SLC27A4, ACAA2, ACSF3, ACOT4, ACOT1, AMACR, PTGR1, HSD17B12, TECRL, PPT1, ACOT6, PPT2, EGFL8